# Biosynthesis of amino acids - Romboutsia sp. CE17
KEGG pathway roc01230
Organism: Romboutsia sp. CE17 (Prokaryotes > Bacteria > Clostridia > Romboutsia)
The steps and any description are KEGG's general ones. This genome's genes are matched to them by orthology.
Class: Pathway map

This map presents a modular architecture of the biosynthesis pathways of twenty amino acids, which may be viewed as consisting of the core part and its extensions. The core part is the KEGG module for conversion of three-carbon compounds from glyceraldehyde-3P to pyruvate, together with the pathways around serine and glycine. This KEGG module is the most conserved one in the KEGG MODULE database and is found in almost all the completely sequenced genomes. The extensions are the pathways containing the reaction modules RM001, RM033, RM032, and RM002 for biosynthesis of branched-chain amino acids (left) and basic amino acids (bottom), and the pathways for biosynthesis of histidine and aromatic amino acids (top right). It is interesting to note that the so-called essential amino acids that cannot be synthesized in human and other organisms generally appear in these extensions. Furthermore, the bottom extension of basic amino acids appears to be most divergent containing multiple pathways for lysine biosynthesis and multiple gene sets for arginine biosynthesis.

Lysine biosynthesis, DAP aminotransferase pathway, aspartate => lysine (module M00527, complete in this genome)
1. L-Aspartate => 4-Phospho-L-aspartate. ATP + L-Aspartate <=> ADP + 4-Phospho-L-aspartate (R00480, EC 2.7.2.4). Catalysed by aspartate kinase: HF520_06785, dapG (HF520_08850).
2. 4-Phospho-L-aspartate => L-Aspartate 4-semialdehyde. L-Aspartate 4-semialdehyde + Orthophosphate + NADP+ <=> 4-Phospho-L-aspartate + NADPH + H+ (R02291, EC 1.2.1.11). Catalysed by aspartate-semialdehyde dehydrogenase: HF520_15060.
3. L-Aspartate 4-semialdehyde => (2S,4S)-4-Hydroxy-2,3,4,5-tetrahydrodipicolinate. L-Aspartate 4-semialdehyde + Pyruvate <=> (2S,4S)-4-Hydroxy-2,3,4,5-tetrahydrodipicolinate + H2O (R10147, EC 4.3.3.7). Catalysed by 4-hydroxy-tetrahydrodipicolinate synthase: HF520_00100, HF520_15055.
4. (2S,4S)-4-Hydroxy-2,3,4,5-tetrahydrodipicolinate => 2,3,4,5-Tetrahydrodipicolinate. 2,3,4,5-Tetrahydrodipicolinate + NAD+ + H2O <=> (2S,4S)-4-Hydroxy-2,3,4,5-tetrahydrodipicolinate + NADH + H+ (R04198, EC 1.17.1.8). Catalysed by 4-hydroxy-tetrahydrodipicolinate reductase: HF520_15050. Alternatively: 2,3,4,5-Tetrahydrodipicolinate + NADP+ + H2O <=> (2S,4S)-4-Hydroxy-2,3,4,5-tetrahydrodipicolinate + NADPH + H+ (R04199, EC 1.17.1.8). Catalysed by 4-hydroxy-tetrahydrodipicolinate reductase: HF520_15050.
5. 2,3,4,5-Tetrahydrodipicolinate => LL-2,6-Diaminoheptanedioate. LL-2,6-Diaminoheptanedioate + 2-Oxoglutarate <=> 2,3,4,5-Tetrahydrodipicolinate + L-Glutamate + H2O (R07613, EC 2.6.1.83). Catalysed by LL-diaminopimelate aminotransferase: HF520_07195.
6. LL-2,6-Diaminoheptanedioate <=> meso-2,6-Diaminoheptanedioate (R02735, EC 5.1.1.7). Catalysed by diaminopimelate epimerase: HF520_09805.
7. meso-2,6-Diaminoheptanedioate => L-Lysine. meso-2,6-Diaminoheptanedioate <=> L-Lysine + CO2 (R00451, EC 4.1.1.20). Catalysed by diaminopimelate decarboxylase: lysA (HF520_06780).

Shikimate pathway, phosphoenolpyruvate + erythrose-4P => chorismate (module M00022, complete in this genome)
1. Phosphoenolpyruvate + D-Erythrose 4-phosphate => 2-Dehydro-3-deoxy-D-arabino-heptonate 7-phosphate. Phosphoenolpyruvate + D-Erythrose 4-phosphate + H2O <=> 2-Dehydro-3-deoxy-D-arabino-heptonate 7-phosphate + Orthophosphate (R01826, EC 2.5.1.54). Catalysed by 3-deoxy-7-phosphoheptulonate synthase: aroF (HF520_02065), aroF (HF520_07880).
2. 2-Dehydro-3-deoxy-D-arabino-heptonate 7-phosphate => 3-Dehydroquinate. 2-Dehydro-3-deoxy-D-arabino-heptonate 7-phosphate <=> 3-Dehydroquinate + Orthophosphate (R03083, EC 4.2.3.4). Catalysed by 3-dehydroquinate synthase: aroB (HF520_10210).
3. 3-Dehydroquinate => 3-Dehydroshikimate. 3-Dehydroquinate <=> 3-Dehydroshikimate + H2O (R03084, EC 4.2.1.10). Catalysed by 3-dehydroquinate dehydratase II: aroQ (HF520_09390).
4. 3-Dehydroshikimate => Shikimate. Shikimate + NADP+ <=> 3-Dehydroshikimate + NADPH + H+ (R02413, EC 1.1.1.25). Catalysed by shikimate dehydrogenase: aroE (HF520_09420).
5. Shikimate => Shikimate 3-phosphate. ATP + Shikimate <=> ADP + Shikimate 3-phosphate (R02412, EC 2.7.1.71). Catalysed by shikimate kinase: HF520_09395.
6. Shikimate 3-phosphate => 5-O-(1-Carboxyvinyl)-3-phosphoshikimate. Phosphoenolpyruvate + Shikimate 3-phosphate <=> Orthophosphate + 5-O-(1-Carboxyvinyl)-3-phosphoshikimate (R03460, EC 2.5.1.19). Catalysed by 3-phosphoshikimate 1-carboxyvinyltransferase: aroA (HF520_10205).
7. 5-O-(1-Carboxyvinyl)-3-phosphoshikimate => Chorismate. 5-O-(1-Carboxyvinyl)-3-phosphoshikimate <=> Chorismate + Orthophosphate (R01714, EC 4.2.3.5). Catalysed by chorismate synthase: aroC (HF520_10215).

Glycolysis, core module involving three-carbon compounds (module M00002, complete in this genome)
1. Glycerone phosphate <=> D-Glyceraldehyde 3-phosphate. D-Glyceraldehyde 3-phosphate <=> Glycerone phosphate (R01015, EC 5.3.1.1). Catalysed by triosephosphate isomerase (TIM): HF520_00035, HF520_08780.
2. D-Glyceraldehyde 3-phosphate <=> 3-Phospho-D-glyceroyl phosphate. D-Glyceraldehyde 3-phosphate + Orthophosphate + NAD+ <=> 3-Phospho-D-glyceroyl phosphate + NADH + H+ (R01061, EC 1.2.1.12). Catalysed by glyceraldehyde 3-phosphate dehydrogenase (phosphorylating): gap (HF520_00025).
3. 3-Phospho-D-glyceroyl phosphate <=> 3-Phospho-D-glycerate. ATP + 3-Phospho-D-glycerate <=> ADP + 3-Phospho-D-glyceroyl phosphate (R01512, EC 2.7.2.3). Catalysed by phosphoglycerate kinase: HF520_00030.
4. 3-Phospho-D-glycerate <=> 2-Phospho-D-glycerate. 2-Phospho-D-glycerate <=> 3-Phospho-D-glycerate (R01518, EC 5.4.2.12). Catalysed by 2,3-bisphosphoglycerate-independent phosphoglycerate mutase: HF520_00040.
5. 2-Phospho-D-glycerate <=> Phosphoenolpyruvate. 2-Phospho-D-glycerate <=> Phosphoenolpyruvate + H2O (R00658, EC 4.2.1.11). Catalysed by enolase 1/2/3: eno (HF520_00045), eno (HF520_00055), eno (HF520_00115).
6. Phosphoenolpyruvate => Pyruvate. ATP + Pyruvate <=> ADP + Phosphoenolpyruvate (R00200, EC 2.7.1.40). Catalysed by pyruvate kinase: pyk (HF520_00050), pyk (HF520_00110), pyk (HF520_14530).

Threonine biosynthesis, aspartate => homoserine => threonine (module M00018, complete in this genome)
1. L-Aspartate => 4-Phospho-L-aspartate. Reaction R00480 (HF520_06785, dapG), as in step 1 of module M00527.
2. 4-Phospho-L-aspartate => L-Aspartate 4-semialdehyde. Reaction R02291 (HF520_15060), as in step 2 of module M00527.
3. L-Aspartate 4-semialdehyde => L-Homoserine. L-Homoserine + NAD+ <=> L-Aspartate 4-semialdehyde + NADH + H+ (R01773, EC 1.1.1.3). Catalysed by homoserine dehydrogenase: HF520_05090. Alternatively: L-Homoserine + NADP+ <=> L-Aspartate 4-semialdehyde + NADPH + H+ (R01775, EC 1.1.1.3). Catalysed by homoserine dehydrogenase: HF520_05090.
4. L-Homoserine => O-Phospho-L-homoserine. ATP + L-Homoserine <=> ADP + O-Phospho-L-homoserine (R01771, EC 2.7.1.39). Catalysed by homoserine kinase: HF520_06100.
5. O-Phospho-L-homoserine => L-Threonine. O-Phospho-L-homoserine + H2O <=> L-Threonine + Orthophosphate (R01466, EC 4.2.3.1). Catalysed by threonine synthase: HF520_06095.

Pentose phosphate pathway, non-oxidative phase, fructose-6P => ribose-5P (module M00007, complete in this genome)
1. D-Fructose 6-phosphate + D-Glyceraldehyde 3-phosphate <=> D-Erythrose 4-phosphate + D-Xylulose 5-phosphate (R01067, EC 2.2.1.1). Catalysed by transketolase: tkt (HF520_08765), HF520_14355, HF520_14360.
2. D-Erythrose 4-phosphate + D-Fructose 6-phosphate <=> Sedoheptulose 7-phosphate + D-Glyceraldehyde 3-phosphate. Sedoheptulose 7-phosphate + D-Glyceraldehyde 3-phosphate <=> D-Erythrose 4-phosphate + D-Fructose 6-phosphate (R08575, EC 2.2.1.2). Catalysed by transaldolase: HF520_00295, fsa (HF520_03485), fsa (HF520_08770).
3. Sedoheptulose 7-phosphate + D-Glyceraldehyde 3-phosphate <=> D-Ribose 5-phosphate + D-Xylulose 5-phosphate (R01641, EC 2.2.1.1). Catalysed by transketolase: tkt, HF520_14355, HF520_14360.
4. D-Xylulose 5-phosphate <=> D-Ribulose 5-phosphate. D-Ribulose 5-phosphate <=> D-Xylulose 5-phosphate (R01529, EC 5.1.3.1). Catalysed by ribulose-phosphate 3-epimerase: HF520_09730.
5. D-Ribulose 5-phosphate <=> D-Ribose 5-phosphate. D-Ribose 5-phosphate <=> D-Ribulose 5-phosphate (R01056, EC 5.3.1.6). Catalysed by ribose 5-phosphate isomerase B: rpiB (HF520_08775), rpiB (HF520_14265).

Proline biosynthesis, glutamate => proline (module M00015, complete in this genome)
1. L-Glutamate => L-Glutamyl 5-phosphate. ATP + L-Glutamate <=> ADP + L-Glutamyl 5-phosphate (R00239, EC 2.7.2.11). Catalysed by glutamate 5-kinase: proB (HF520_03550).
2. L-Glutamyl 5-phosphate => L-Glutamate 5-semialdehyde. L-Glutamate 5-semialdehyde + Orthophosphate + NADP+ <=> L-Glutamyl 5-phosphate + NADPH + H+ (R03313, EC 1.2.1.41). Catalysed by glutamate-5-semialdehyde dehydrogenase: HF520_03555.
3. L-Glutamate 5-semialdehyde => (S)-1-Pyrroline-5-carboxylate. L-Glutamate 5-semialdehyde <=> (S)-1-Pyrroline-5-carboxylate + H2O (R03314). Non-enzymatic.
4. (S)-1-Pyrroline-5-carboxylate => L-Proline. L-Proline + NADP+ <=> (S)-1-Pyrroline-5-carboxylate + NADPH + H+ (R01251, EC 1.5.1.2). Catalysed by pyrroline-5-carboxylate reductase: proC (HF520_04850).

Cysteine biosynthesis, serine => cysteine (module M00021, complete in this genome)
1. L-Serine => O-Acetyl-L-serine. L-Serine + Acetyl-CoA <=> O-Acetyl-L-serine + CoA (R00586, EC 2.3.1.30). Catalysed by serine O-acetyltransferase: cysE (HF520_06165).
2. O-Acetyl-L-serine + Hydrogen sulfide => L-Cysteine. O-Acetyl-L-serine + Hydrogen sulfide <=> L-Cysteine + Acetate (R00897, EC 2.5.1.47). Catalysed by cysteine synthase: cysK (HF520_06170).

Valine/isoleucine biosynthesis, pyruvate => valine / 2-oxobutanoate => isoleucine (module M00019, partly present)
1. Pyruvate => (S)-2-Acetolactate. (S)-2-Acetolactate + CO2 <=> 2 Pyruvate (R00226, EC 2.2.1.6). Catalysed by acetolactate synthase I/II/III large subunit: ilvB (HF520_05040).
2. (S)-2-Acetolactate <=> 3-Hydroxy-3-methyl-2-oxobutanoic acid (R05071, EC 1.1.1.86). Catalysed by ketol-acid reductoisomerase: ilvC (HF520_05045).
3. 3-Hydroxy-3-methyl-2-oxobutanoic acid => (R)-2,3-Dihydroxy-3-methylbutanoate. (R)-2,3-Dihydroxy-3-methylbutanoate + NADP+ <=> 3-Hydroxy-3-methyl-2-oxobutanoic acid + NADPH + H+ (R04440, EC 1.1.1.86). Catalysed by ketol-acid reductoisomerase: ilvC.
Alternative to steps 2-3: (S)-2-Acetolactate => (R)-2,3-Dihydroxy-3-methylbutanoate. (R)-2,3-Dihydroxy-3-methylbutanoate + NADP+ <=> (S)-2-Acetolactate + NADPH + H+ (R04439, EC 1.1.1.86). Catalysed by ketol-acid reductoisomerase: ilvC.
4. (R)-2,3-Dihydroxy-3-methylbutanoate => 3-Methyl-2-oxobutanoic acid. (R)-2,3-Dihydroxy-3-methylbutanoate <=> 3-Methyl-2-oxobutanoic acid + H2O (R04441, EC 4.2.1.9). Catalysed by dihydroxy-acid dehydratase: ilvD (HF520_05035).
5. 3-Methyl-2-oxobutanoic acid <=> L-Valine. L-Valine + 2-Oxoglutarate <=> 3-Methyl-2-oxobutanoic acid + L-Glutamate (R01214, EC 2.6.1.42). Catalysed by branched-chain amino acid aminotransferase: HF520_05000.
6. New starting compound: 2-Oxobutanoate => (S)-2-Aceto-2-hydroxybutanoate. Pyruvate + 2-Oxobutanoate <=> (S)-2-Aceto-2-hydroxybutanoate + CO2 (R08648, EC 2.2.1.6). Catalysed by acetolactate synthase I/II/III large subunit: ilvB.
7. (S)-2-Aceto-2-hydroxybutanoate <=> (R)-3-Hydroxy-3-methyl-2-oxopentanoate (R05069, EC 1.1.1.86). Catalysed by ketol-acid reductoisomerase: ilvC.
8. (R)-3-Hydroxy-3-methyl-2-oxopentanoate => (R)-2,3-Dihydroxy-3-methylpentanoate. (R)-2,3-Dihydroxy-3-methylpentanoate + NADP+ <=> (R)-3-Hydroxy-3-methyl-2-oxopentanoate + NADPH + H+ (R05068, EC 1.1.1.86). Catalysed by ketol-acid reductoisomerase: ilvC.
9. (R)-2,3-Dihydroxy-3-methylpentanoate => (S)-3-Methyl-2-oxopentanoic acid. (R)-2,3-Dihydroxy-3-methylpentanoate <=> (S)-3-Methyl-2-oxopentanoic acid + H2O (R05070, EC 4.2.1.9). Catalysed by dihydroxy-acid dehydratase: ilvD.
10. (S)-3-Methyl-2-oxopentanoic acid <=> L-Isoleucine. L-Isoleucine + 2-Oxoglutarate <=> (S)-3-Methyl-2-oxopentanoic acid + L-Glutamate (R02199, EC 2.6.1.42). Catalysed by branched-chain amino acid aminotransferase: HF520_05000.

Methionine biosynthesis, aspartate => homoserine => methionine (module M00017, partly present)
1. L-Aspartate => 4-Phospho-L-aspartate. Reaction R00480 (HF520_06785, dapG), as in step 1 of module M00527.
2. 4-Phospho-L-aspartate => L-Aspartate 4-semialdehyde. Reaction R02291 (HF520_15060), as in step 2 of module M00527.
3. L-Aspartate 4-semialdehyde => L-Homoserine. Reaction R01773 (HF520_05090), as in step 3 of module M00018. Alternatively: Reaction R01775 (HF520_05090), as in step 3 of module M00018.
4. L-Homoserine => O-Succinyl-L-homoserine. Succinyl-CoA + L-Homoserine <=> CoA + O-Succinyl-L-homoserine (R01777, EC 2.3.1.46). Catalysed by homoserine O-succinyltransferase/O-acetyltransferase: HF520_02595.
5. O-Succinyl-L-homoserine => L-Cystathionine. Reaction R03260. No gene is listed for this step.
6. From the product of step 3: L-Homoserine => O-Phospho-L-homoserine. Reaction R01771 (HF520_06100), as in step 4 of module M00018.
7. O-Phospho-L-homoserine => L-Cystathionine. Reaction R13363. No gene is listed for this step.
8. L-Cystathionine => L-Homocysteine. L-Cystathionine + H2O <=> L-Homocysteine + Ammonia + Pyruvate (R01286, EC 4.4.1.13). Catalysed by cysteine-S-conjugate beta-lyase: HF520_01550, HF520_06550, HF520_06665.
9. L-Homocysteine => L-Methionine. 5-Methyltetrahydrofolate + L-Homocysteine <=> Tetrahydrofolate + L-Methionine (R00946, EC 2.1.1.13). Catalysed by 5-methyltetrahydrofolate--homocysteine methyltransferase: HF520_12865.

Phenylalanine biosynthesis, chorismate => phenylpyruvate => phenylalanine (module M00024, partly present)
1. Chorismate <=> Prephenate (R01715, EC 5.4.99.5). Catalysed by chorismate mutase: aroH (HF520_05660); chorismate mutase / prephenate dehydratase: pheA (HF520_02060).
2. Prephenate => Phenylpyruvate. Prephenate <=> Phenylpyruvate + H2O + CO2 (R01373, EC 4.2.1.51). Catalysed by chorismate mutase / prephenate dehydratase: pheA.
3. Phenylpyruvate => L-Phenylalanine. L-Phenylalanine + 2-Oxoglutarate <=> Phenylpyruvate + L-Glutamate (R00694, EC 2.6.1.1). Catalysed by aspartate aminotransferase: HF520_08595, HF520_13955; aspartate aminotransferase: HF520_06835.

Tyrosine biosynthesis, chorismate => HPP => tyrosine (module M00025, partly present)
1. Chorismate => Prephenate. Reaction R01715 (aroH, pheA), as in step 1 of module M00024.
2. Prephenate => 3-(4-Hydroxyphenyl)pyruvate. Prephenate + NAD+ <=> 3-(4-Hydroxyphenyl)pyruvate + CO2 + NADH + H+ (R01728, EC 1.3.1.12). Catalysed by prephenate dehydrogenase: HF520_02070.
3. 3-(4-Hydroxyphenyl)pyruvate => L-Tyrosine. L-Tyrosine + 2-Oxoglutarate <=> 3-(4-Hydroxyphenyl)pyruvate + L-Glutamate (R00734, EC 2.6.1.1). Catalysed by aspartate aminotransferase: HF520_08595, HF520_13955; aspartate aminotransferase: HF520_06835.

Isoleucine biosynthesis, pyruvate => 2-oxobutanoate (module M00535, partly present)
1. Pyruvate => (R)-2-Methylmalate. Reaction R07399. No gene is listed for this step.
2. (R)-2-Methylmalate => 2-Methylmaleate. (R)-2-Methylmalate <=> 2-Methylmaleate + H2O (R03896, EC 4.2.1.35). Catalysed by 3-isopropylmalate/(R)-2-methylmalate dehydratase large subunit: leuC (HF520_02255); 3-isopropylmalate/(R)-2-methylmalate dehydratase small subunit: leuD (HF520_02260).
3. 2-Methylmaleate => D-erythro-3-Methylmalate. 2-Methylmaleate + H2O <=> D-erythro-3-Methylmalate (R03898, EC 4.2.1.35). Catalysed by 3-isopropylmalate/(R)-2-methylmalate dehydratase large subunit: leuC; 3-isopropylmalate/(R)-2-methylmalate dehydratase small subunit: leuD.
4. D-erythro-3-Methylmalate => 2-Oxobutanoate. 2-Oxobutanoate + CO2 + NADH + H+ <=> D-erythro-3-Methylmalate + NAD+ (R00994, EC 1.1.1.85). Catalysed by 3-isopropylmalate dehydrogenase: leuB (HF520_00415), leuB (HF520_02265).

Cysteine biosynthesis, methionine => cysteine (module M00609, partly present)
1. L-Methionine => S-Adenosyl-L-methionine. Orthophosphate + Diphosphate + S-Adenosyl-L-methionine <=> ATP + L-Methionine + H2O (R00177, EC 2.5.1.6). Catalysed by S-adenosylmethionine synthetase: HF520_03725, HF520_12455.
2. S-Adenosyl-L-methionine => S-Adenosyl-L-homocysteine. Reaction R10404. No gene is listed for this step.
3. S-Adenosyl-L-homocysteine => S-Ribosyl-L-homocysteine. S-Adenosyl-L-homocysteine + H2O <=> S-Ribosyl-L-homocysteine + Adenine (R00194, EC 3.2.2.9). Catalysed by adenosylhomocysteine nucleosidase: HF520_09875.
4. S-Ribosyl-L-homocysteine => L-Homocysteine. S-Ribosyl-L-homocysteine <=> (S)-4,5-Dihydroxypentane-2,3-dione + L-Homocysteine (R01291, EC 4.4.1.21). Catalysed by S-ribosylhomocysteine lyase: HF520_12875.
5. L-Homocysteine => L-Cystathionine. Reaction R10305. No gene is listed for this step.
6. L-Cystathionine => L-Cysteine. Reaction R01001. No gene is listed for this step.

Serine biosynthesis, glycerate-3P => serine (module M00020, partly present)
1. 3-Phospho-D-glycerate <=> 3-Phosphonooxypyruvate. 3-Phospho-D-glycerate + NAD+ <=> 3-Phosphonooxypyruvate + NADH + H+ (R01513, EC 1.1.1.95). Catalysed by D-3-phosphoglycerate dehydrogenase / 2-oxoglutarate reductase: HF520_02275.
2. 3-Phosphonooxypyruvate <=> O-Phospho-L-serine. Reaction R04173. No gene is listed for this step.
3. O-Phospho-L-serine => L-Serine. O-Phospho-L-serine + H2O <=> L-Serine + Orthophosphate (R00582, EC 3.1.3.3). Catalysed by phosphoserine phosphatase: HF520_05650.

Formaldehyde assimilation, ribulose monophosphate pathway (module M00345, partly present)
1. D-Ribulose 5-phosphate + Formaldehyde <=> D-arabino-Hex-3-ulose 6-phosphate. Reaction R05338. No gene is listed for this step.
2. D-arabino-Hex-3-ulose 6-phosphate <=> D-Fructose 6-phosphate. Reaction R05339. No gene is listed for this step.
3. D-Fructose 6-phosphate <=> D-Fructose 1,6-bisphosphate. ATP + D-Fructose 6-phosphate <=> ADP + D-Fructose 1,6-bisphosphate (R00756, EC 2.7.1.11). Catalysed by 6-phosphofructokinase 1: pfkA (HF520_14525).
4. D-Fructose 1,6-bisphosphate <=> D-Glyceraldehyde 3-phosphate. D-Fructose 1,6-bisphosphate <=> Glycerone phosphate + D-Glyceraldehyde 3-phosphate (R01068, EC 4.1.2.13). Catalysed by fructose-bisphosphate aldolase, class II: fba (HF520_11600).

Further reactions
N6-Acetyl-LL-2,6-diaminoheptanedioate => LL-2,6-Diaminoheptanedioate. N6-Acetyl-LL-2,6-diaminoheptanedioate + H2O <=> Acetate + LL-2,6-Diaminoheptanedioate (R02733, EC 3.5.1.47). Catalysed by N-acetyldiaminopimelate deacetylase: HF520_15070.
2,3,4,5-Tetrahydrodipicolinate => N-Succinyl-2-L-amino-6-oxoheptanedioate. Succinyl-CoA + 2,3,4,5-Tetrahydrodipicolinate + H2O <=> CoA + N-Succinyl-2-L-amino-6-oxoheptanedioate (R04365, EC 2.3.1.117). Catalysed by 2,3,4,5-tetrahydropyridine-2,6-dicarboxylate N-succinyltransferase: dapD (HF520_15045).
L-Threonine => 2-Oxobutanoate. L-Threonine <=> 2-Oxobutanoate + Ammonia (R00996, EC 4.3.1.19). Catalysed by threonine dehydratase: HF520_03015, HF520_04995.
Isocitrate => 2-Oxoglutarate. Isocitrate + NAD+ <=> 2-Oxoglutarate + CO2 + NADH + H+ (R00709, EC 1.1.1.41). Catalysed by isocitrate dehydrogenase (NAD+): HF520_05785.
L-Arogenate => L-Phenylalanine. L-Arogenate <=> L-Phenylalanine + H2O + CO2 (R00691, EC 4.2.1.51). Catalysed by chorismate mutase / prephenate dehydratase: pheA.
D-Ribose 5-phosphate => 5-Phospho-alpha-D-ribose 1-diphosphate. ATP + D-Ribose 5-phosphate <=> AMP + 5-Phospho-alpha-D-ribose 1-diphosphate (R01049, EC 2.7.6.1). Catalysed by ribose-phosphate pyrophosphokinase: HF520_14135.
L-Histidinol phosphate => L-Histidinol. L-Histidinol phosphate + H2O <=> L-Histidinol + Orthophosphate (R03013, EC 3.1.3.15). Catalysed by histidinol-phosphatase (PHP family): hisJ (HF520_11230).
Pyruvate => Oxaloacetate. ATP + Pyruvate + HCO3- <=> ADP + Orthophosphate + Oxaloacetate (R00344, EC 6.4.1.1). Catalysed by pyruvate carboxylase: HF520_13590.
3-Methyl-2-oxobutanoic acid => alpha-Isopropylmalate. alpha-Isopropylmalate + CoA <=> Acetyl-CoA + 3-Methyl-2-oxobutanoic acid + H2O (R01213, EC 2.3.3.13). Catalysed by 2-isopropylmalate synthase: leuA (HF520_02250).
alpha-Isopropylmalate => (2R,3S)-3-Isopropylmalate. (2R,3S)-3-Isopropylmalate <=> alpha-Isopropylmalate (R10170, EC 4.2.1.33). Catalysed by 3-isopropylmalate/(R)-2-methylmalate dehydratase large subunit: leuC; 3-isopropylmalate/(R)-2-methylmalate dehydratase small subunit: leuD.
(2R,3S)-3-Isopropylmalate => 4-Methyl-2-oxopentanoate. (2R,3S)-3-Isopropylmalate + NAD+ <=> 4-Methyl-2-oxopentanoate + CO2 + NADH + H+ (R10052, EC 1.1.1.85). Catalysed by 3-isopropylmalate dehydrogenase: leuB.
L-Aspartate <=> Oxaloacetate. L-Aspartate + 2-Oxoglutarate <=> Oxaloacetate + L-Glutamate (R00355, EC 2.6.1.1). Catalysed by aspartate aminotransferase: HF520_08595, HF520_13955; aspartate aminotransferase: HF520_06835.
L-Aspartate => L-Alanine. L-Aspartate <=> L-Alanine + CO2 (R00397, EC 4.1.1.12). Catalysed by aspartate 4-decarboxylase: aspD (HF520_07485).
L-Aspartate => L-Asparagine. ATP + L-Aspartate + Ammonia <=> AMP + Diphosphate + L-Asparagine (R00483, EC 6.3.1.1). Catalysed by aspartate--ammonia ligase: HF520_04795.
L-Aspartate => L-Asparagine. ATP + L-Aspartate + L-Glutamine + H2O <=> AMP + Diphosphate + L-Asparagine + L-Glutamate (R00578, EC 6.3.5.4). Catalysed by asparagine synthase (glutamine-hydrolysing): asnB (HF520_09830).
L-Glutamate => L-Glutamine. ATP + L-Glutamate + Ammonia <=> ADP + Orthophosphate + L-Glutamine (R00253, EC 6.3.1.2). Catalysed by glutamine synthetase: HF520_08570.
L-Glutamine => L-Glutamate. 2 L-Glutamate + NADP+ <=> L-Glutamine + 2-Oxoglutarate + NADPH + H+ (R00114, EC 1.4.1.13). Catalysed by glutamate synthase (NADPH) small chain: HF520_03575.
L-Threonine <=> Glycine. L-Threonine <=> Glycine + Acetaldehyde (R00751, EC 4.1.2.48). Catalysed by threonine aldolase: HF520_13025.
L-Serine => Pyruvate. L-Serine <=> Pyruvate + Ammonia (R00220, EC 4.3.1.17, 4.3.1.19). Catalysed by L-serine dehydratase: sdaAB (HF520_03025), sdaAA (HF520_03030), HF520_15065; threonine dehydratase: HF520_03015, HF520_04995.
(S)-1-Pyrroline-5-carboxylate => L-Proline. L-Proline + NAD+ <=> (S)-1-Pyrroline-5-carboxylate + NADH + H+ (R01248, EC 1.5.1.2). Catalysed by pyrroline-5-carboxylate reductase: proC.
O-Phospho-L-serine => L-Cysteine. O-Phospho-L-serine + Hydrogen sulfide <=> L-Cysteine + Orthophosphate (R07274, EC 2.5.1.47). Catalysed by cysteine synthase: cysK.
L-Leucine <=> 4-Methyl-2-oxopentanoate. L-Leucine + 2-Oxoglutarate <=> 4-Methyl-2-oxopentanoate + L-Glutamate (R01090, EC 2.6.1.42). Catalysed by branched-chain amino acid aminotransferase: HF520_05000.

Modules complete in this genome
Lysine biosynthesis, DAP aminotransferase pathway, aspartate => lysine (M00527)
Cysteine biosynthesis, serine => cysteine (M00021)
Shikimate pathway, phosphoenolpyruvate + erythrose-4P => chorismate (M00022)
Glycolysis, core module involving three-carbon compounds (M00002)
PRPP biosynthesis, ribose-5P => PRPP (M00005)
Pentose phosphate pathway, non-oxidative phase, fructose-6P => ribose-5P (M00007)
Proline biosynthesis, glutamate => proline (M00015)
Threonine biosynthesis, aspartate => homoserine => threonine (M00018)
Leucine biosynthesis, 2-oxoisovalerate => 2-oxoisocaproate (M00432)
